reductive TCA cycle II in an organism or community that the file does not name
Subsystem of BO (cumbof/muODE), a genome-scale metabolic model of an organism or community that the file does not name. It holds 21 reactions and 9 genes.

1. (S)-malate:NAD+ oxidoreductase (rxn00248_c0), EC 1.1.1.37
   NAD + L-Malate ⇌ H+ + NADH + Oxaloacetate  (cytosol)
   Genes: CP012938_1_3951

2. (S)-malate hydro-lyase (fumarate-forming) (rxn00799_c0), EC 4.2.1.2
   L-Malate ⇌ H2O + Fumarate  (cytosol)
   Genes: CP012938_1_2285 or CP012938_1_2768

3. fumarate reductase (rxn08527_c0), EC 1.3.5.1
   Fumarate + Menaquinol 8 → Succinate + Menaquinone 8  (cytosol)
   Genes: CP012938_1_3209

4. Succinate:CoA ligase (ADP-forming) (rxn00285_c0), EC 6.2.1.5
   ATP + CoA + Succinate ⇌ ADP + Phosphate + Succinyl-CoA  (cytosol)
   Genes: CP012938_1_818 and CP012938_1_819

5. 2-oxoglutarate synthase (rxn31312_c0), EC 1.2.7.3
   CO2 + H+ + Succinyl-CoA + 2 Reducedferredoxin ⇌ 2-Oxoglutarate + CoA + 2 Oxidizedferredoxin  (cytosol)
   Genes: CP012938_1_2861 and CP012938_1_2862

6. pyruvate ferredoxin oxidoreductase (rxn05938_c0), EC 1.2.7.1
   CO2 + H+ + Acetyl-CoA + 2 Reducedferredoxin ⇌ Pyruvate + CoA + 2 Oxidizedferredoxin  (cytosol)

7. fumarate reductase complex (i.e. FRD, involved in anaerobic respiration, repressed in aerobic respiration) (rxn09272_c0), EC 1.3.5.1
   Succinate + Ubiquinone-8 → Fumarate + Ubiquinol-8  (cytosol)
   Genes: CP012938_1_3209

8. fumarate reductase (rxn08528_c0), EC 1.3.5.1
   Fumarate + 2-Demethylmenaquinol 8 → Succinate + 2-Demethylmenaquinone 8  (cytosol)
   Genes: CP012938_1_3209

9. Succinic dehydrogenase (rxn09417_c0), EC 1.3.5.1
   Succinate + Ubiquinone-6 → Fumarate + Ubiquinol-6  (cytosol)
   Genes: CP012938_1_3209

10. fumarate reductase (rxn10619_c0), EC 1.3.5.1
   Fumarate + Menaquinol6 → Succinate + Menaquinone6  (cytosol)
   Genes: CP012938_1_3209

11. succinate dehydrogenase (menaquinol 7:0 proton) (rxn13706_c0), EC 1.3.5.1
   Fumarate [cytosol] + mql7 [extracellular space] ⇌ Succinate [cytosol] + Menaquinone 7 [extracellular space]
   Genes: CP012938_1_3209

12. succinate dehydrogenase (methylmenaquinol 7: 0proton) (rxn13707_c0), EC 1.3.5.1
   Fumarate [cytosol] + methymenaquinol 7 [extracellular space] → Succinate [cytosol] + methylmenaquinone 7 [extracellular space]
   Genes: CP012938_1_3209

13. citrate hydroxymutase (rxn00973_c0), EC 4.2.1.3
   Citrate ⇌ Isocitrate  (cytosol)
   Genes: CP012938_1_2080

14. isocitrate hydro-lyase (cis-aconitate-forming) (rxn01388_c0), EC 4.2.1.3
   Isocitrate ⇌ H2O + cis-Aconitate  (cytosol)
   Genes: CP012938_1_2080

15. citrate hydro-lyase (cis-aconitate-forming) (rxn00974_c0), EC 4.2.1.3
   Citrate ⇌ H2O + cis-Aconitate  (cytosol)
   Genes: CP012938_1_2080

16. isocitrate hydro-lyase (cis-aconitate-forming) (rxn15280_c0), EC 4.2.1.3
   D-threo-Isocitric acid ⇌ H2O + cis-Aconitate  (cytosol)
   Genes: CP012938_1_2080

17. isocitrate hydro-lyase (cis-aconitate-forming) (rxn15281_c0), EC 4.2.1.3
   D-erythro-Isocitric acid ⇌ H2O + cis-Aconitate  (cytosol)
   Genes: CP012938_1_2080

18. Itaconate:CoA ligase (ADP-forming) (rxn01731_c0), EC 6.2.1.5
   H+ + ATP + CoA + Itaconate ⇌ ADP + Phosphate + Itaconyl-CoA  (cytosol)
   Genes: CP012938_1_818 and CP012938_1_819

19. 3-(3,5-Diiodo-4-hydroxyphenyl)lactate:NAD+ oxidoreductase (rxn02459_c0), EC 1.1.1.37
   NAD + 3-(3,5-Diiodo-4-hydroxyphenyl)lactate ⇌ H+ + NADH + 3,5-Diiodo-4-hydroxyphenylpyruvate  (cytosol)
   Genes: CP012938_1_3951

20. citrate hydroxymutase (rxn15171_c0), EC 4.2.1.3
   Citrate ⇌ D-threo-Isocitric acid  (cytosol)
   Genes: CP012938_1_2080

21. citrate hydroxymutase (rxn15172_c0), EC 4.2.1.3
   Citrate ⇌ D-erythro-Isocitric acid  (cytosol)
   Genes: CP012938_1_2080

Genes: CP012938_1_3951, CP012938_1_818, CP012938_1_819, CP012938_1_2285, CP012938_1_2768, CP012938_1_2080, CP012938_1_3209, CP012938_1_2861, CP012938_1_2862